One subsystem of Path2Models BMID000000142342, a genome-scale metabolic model of Lactobacillus helveticus (strain H10): 8 reactions and 9 genes.
The model assigns no subsystems; reactions are grouped by the KEGG pathway of their KEGG reaction, so a group may be only a fragment of its pathway. Arrows are two-way because the pipeline did not curate directions.

- H(+) + 3-phospho-D-glycerate + ADP <=> D-glycerate + ATP in the intracellular. ATP:(R)-glycerate 3-phosphotransferase (EC 2.7.1.31), encoded by LBHH_1396.
- H(+) + UDP + 3-D-Glucosyl-1,2-diacylglycerol <=> UDP-D-glucose(2-) + 1,2-diacyl-sn-glycerol in the intracellular. UDPglucose:1,2-diacylglycerol 3-D-glucosyltransferase (EC 2.4.1.157), encoded by LBHH_0421.
- a 1,2-diacylglycerol-3-phosphate + CoA <=> 1-acyl-sn-glycerol 3-phosphate + acyl-CoA in the intracellular. acyl-CoA:1-acyl-sn-glycerol-3-phosphate 2-O-acyltransferase (EC 2.3.1.51), encoded by LBHH_0801.
- CoA + 1-acyl-sn-glycerol 3-phosphate <=> acyl-CoA + sn-glycerol 3-phosphate(2-) in the intracellular. acyl-CoA:sn-glycerol-3-phosphate 1-O-acyltransferase (EC 2.3.1.15), encoded by LBHH_0772 or LBHH_0925.
- H(+) + sn-glycerol 3-phosphate(2-) + ADP <=> ATP + alditol in the intracellular. ATP:glycerol 3-phosphotransferase (EC 2.7.1.30), encoded by LBHH_1943.
- H2O + sn-glycerol 3-phosphate(2-) <=> alditol + phosphate in the intracellular. sn-glycerol-3-phosphate phosphohydrolase (EC 3.1.3.21), encoded by LBHH_1943.
- H(+) + ADP + glycerone phosphate <=> ATP + glycerone in the intracellular. ATP:glycerone phosphotransferase (EC 2.7.1.29), encoded by LBHH_0436 or LBHH_0437.
- 3-[alpha-D-galactosyl-(1->6)-beta-D-galactosyl]-1,2-diacyl-sn-glycerol + H2O <=> D-galactopyranose + 1,2-diacyl-3-beta-D-galactosyl-sn-glycerol in the intracellular. Digalactosyl-diacylglycerol galactohydrolase (EC 3.2.1.22), encoded by LBHH_1644.

Genes: LBHH_1396, LBHH_0421, LBHH_0801, LBHH_0772, LBHH_0925, LBHH_0436, LBHH_0437, LBHH_1943, LBHH_1644

Subsystem: Glycerolipid metabolism